One subsystem of Roseibacterium-elongatum (paromita98/RECONSTRUCTION-OF-GENOME-SCALE-METABOLIC-MODEL), a genome-scale metabolic model of Roseicyclus elongatus: 28 reactions and 1 gene.

- NAD + Glycerol <-> H+ + NADH + D-Glyceraldehyde in the cytosol. Glycerol:NAD+ oxidoreductase (EC 1.1.1.1), no gene assigned.
- NADP + Glycerol <-> H+ + NADPH + D-Glyceraldehyde in the cytosol. Glycerol:NADP+ oxidoreductase (EC 1.1.1.21, 1.1.1.139), no gene assigned.
- NADP + Xylitol <-> H+ + NADPH + Xylose in the cytosol. Xylitol:NADP+ oxidoreductase (EC 1.1.1.21, 1.1.1.139), no gene assigned.
- NAD + L-Lyxitol <-> H+ + NADH + L-Arabinose in the cytosol. L-Arabitol:NAD+ 1-oxidoreductase (EC 1.1.1.21, 1.1.1.139), no gene assigned.
- NADP + L-Lyxitol <-> H+ + NADPH + L-Arabinose in the cytosol. L-Arabitol:NADP+ 1-oxidoreductase (EC 1.1.1.21, 1.1.1.139), no gene assigned.
- NADP + Sorbitol <-> H+ + D-Glucose + NADPH in the cytosol. D-Glucitol:NADP+ 1-oxidoreductase (EC 1.1.1.21, 1.1.1.139), no gene assigned.
- NAD + L-Lyxitol <-> H+ + NADH + L-Lyxulose in the cytosol. L-arabinitol:NAD+ 4-oxidoreductase (L-xylulose-forming) (EC 1.1.1.12), no gene assigned.
- NADP + Xylitol <-> H+ + NADPH + L-Lyxulose in the cytosol. Xylitol:NADP+ 4-oxidoreductase (L-xylulose-forming) (EC 1.1.1.10), encoded by NZ_CP004372_1_205669_205022.
- NADP + 1,2-Propanediol <-> H+ + NADPH + Lactaldehyde in the cytosol. Propane-1,2-diol:NAD+ 1-oxidoreductase (EC 1.1.1.21, 1.1.1.139), no gene assigned.
- NAD + Lactaldehyde <-> H+ + NADH + 2-Oxopropanal in the cytosol. Lactaldehyde:NAD+ 1-oxidoreductase (EC 1.1.1.21, 1.1.1.139), no gene assigned.
- NAD + D-Lactaldehyde <-> H+ + NADH + 2-Oxopropanal in the cytosol. (R)-Lactaldehyde:NAD+ oxidoreductase (EC 1.1.1.21, 1.1.1.139), no gene assigned.
- NAD + L-Lactaldehyde <-> H+ + NADH + 2-Oxopropanal in the cytosol. Lactaldehyde:NAD+ 1-oxidoreductase (EC 1.1.1.21, 1.1.1.139), no gene assigned.
- NAD + Alditol <-> H+ + NADH + Aldose in the cytosol. Alditol:NAD+ 1-oxidoreductase (EC 1.1.1.21, 1.1.1.139), no gene assigned.
- NADP + Alditol <-> H+ + NADPH + Aldose in the cytosol. Alditol:NADP+ 1-oxidoreductase (EC 1.1.1.21, 1.1.1.139), no gene assigned.
- H+ + NADH + Galactose <-> NAD + Dulcose in the cytosol. galactitol:NAD+ 1-oxidoreductase (EC 1.1.1.21, 1.1.1.139), no gene assigned.
- H+ + NADPH + Galactose <-> NADP + Dulcose in the cytosol. galactitol:NADP+ 1-oxidoreductase (EC 1.1.1.21, 1.1.1.139), no gene assigned.
- H+ + NADH + beta D-Galactose <-> NAD + Dulcose in the cytosol. galactitol:NAD+ 1-oxidoreductase (EC 1.1.1.21, 1.1.1.139), no gene assigned.
- H+ + NADH + alpha-D-Galactose <-> NAD + Dulcose in the cytosol. galactitol:NAD+ 1-oxidoreductase (EC 1.1.1.21, 1.1.1.139), no gene assigned.
- H+ + NADPH + beta D-Galactose <-> NADP + Dulcose in the cytosol. galactitol:NADP+ 1-oxidoreductase (EC 1.1.1.21, 1.1.1.139), no gene assigned.
- H+ + NADPH + alpha-D-Galactose <-> NADP + Dulcose in the cytosol. galactitol:NADP+ 1-oxidoreductase (EC 1.1.1.21, 1.1.1.139), no gene assigned.
- NADP + Xylitol <-> H+ + NADPH + alpha-D-Xylose in the cytosol. xylitol:NADP+ oxidoreductase (EC 1.1.1.21, 1.1.1.139), no gene assigned.
- NADP + Xylitol <-> H+ + NADPH + beta-D-Xylose in the cytosol. xylitol:NADP+ oxidoreductase (EC 1.1.1.21, 1.1.1.139), no gene assigned.
- NAD + L-Lyxitol <-> H+ + NADH + beta-L-Arabinose in the cytosol. L-Arabitol:NAD+ 1-oxidoreductase (EC 1.1.1.21, 1.1.1.139), no gene assigned.
- NADP + L-Lyxitol <-> H+ + NADPH + beta-L-Arabinose in the cytosol. L-Arabitol:NADP+ 1-oxidoreductase (EC 1.1.1.21, 1.1.1.139), no gene assigned.
- NAD + L-Lyxitol <-> H+ + NADH + alpha-L-Arabinose in the cytosol. L-Arabitol:NAD+ 1-oxidoreductase (EC 1.1.1.21, 1.1.1.139), no gene assigned.
- NADP + L-Lyxitol <-> H+ + NADPH + alpha-L-Arabinose in the cytosol. L-Arabitol:NADP+ 1-oxidoreductase (EC 1.1.1.21, 1.1.1.139), no gene assigned.
- NADP + (2S)-propane-1,2-diol <-> H+ + NADPH + L-Lactaldehyde in the cytosol. Propane-1,2-diol:NAD+ 1-oxidoreductase (EC 1.1.1.21, 1.1.1.139), no gene assigned.
- NADP + (R)-1,2-Propanediol <-> H+ + NADPH + D-Lactaldehyde in the cytosol. Propane-1,2-diol:NAD+ 1-oxidoreductase (EC 1.1.1.21, 1.1.1.139), no gene assigned.

Subsystem: L-arabinose degradation II